One subsystem of AGORA2 Escherichia coli 2853500, a genome-scale metabolic model of Escherichia coli 2853500, version 2.01: 133 reactions and 15 genes.

1. 2-methylpropionyl-ACPmalonyl-[acyl-carrier-protein] C-acyltransferase (decarboxylating), EC 2.3.1.41
   2-methylpropionyl-ACP,isobutyryl-ACP + H+ + Malonyl-[acyl-carrier protein] -> 4-methyl-3-oxo-pentanoyl-ACP + acyl carrier protein + CO2  (cytosol)
   Genes: EC2853500_RS16760 and EC2853500_RS16740

2. 4-methyl-3-oxo-pentanoyl-ACPNADP+ oxidoreductase, EC 1.1.1.100
   4-methyl-3-oxo-pentanoyl-ACP + H+ + NADPH <-> 4-methyl-3-hydroxy-pentanoyl-ACP + NADP+  (cytosol)
   Genes: EC2853500_RS00945 or EC2853500_RS16750

3. 3-methylbutanoyl-ACPmalonyl-[acyl-carrier-protein] C-acyltransferase (decarboxylating), EC 2.3.1.41
   3-methylbutanoyl-ACP,isovaleryl-ACP + H+ + Malonyl-[acyl-carrier protein] -> 5-methyl-3-oxo-hexanoyl-ACP + acyl carrier protein + CO2  (cytosol)
   Genes: EC2853500_RS16740 and EC2853500_RS16760

4. 5-methyl-3-oxo-hexanoyl-ACPNADP+ oxidoreductase, EC 1.1.1.100
   5-methyl-3-oxo-hexanoyl-ACP + H+ + NADPH <-> 5-methyl-3-hydroxy-hexanoyl-ACP + NADP+  (cytosol)
   Genes: EC2853500_RS00945 or EC2853500_RS16750

5. 5-methyl-3-hydroxy-hexanoyl-ACP hydro-lyase, EC 4.2.1.59
   5-methyl-3-hydroxy-hexanoyl-ACP -> 5-methyl-trans-hex-2-enoyl-ACP + H2O  (cytosol)

6. 5-methyl-trans-hex-2-enoyl-ACPNAD+ oxidoreductase (A-specific), EC 1.3.1.9
   5-methyl-trans-hex-2-enoyl-ACP + H+ + NADH -> 5-methyl-hexanoyl-ACP + NAD+  (cytosol)
   Genes: EC2853500_RS14720

7. 5-methyl-hexanoyl-ACPmalonyl-[acyl-carrier-protein] C-acyltransferase (decarboxylating), EC 2.3.1.41
   5-methyl-hexanoyl-ACP + H+ + Malonyl-[acyl-carrier protein] -> 7-methyl-3-oxo-octanoyl-ACP + acyl carrier protein + CO2  (cytosol)
   Genes: EC2853500_RS16740 and EC2853500_RS16760

8. 7-methyl-3-oxo-octanoyl-ACPNADP+ oxidoreductase, EC 1.1.1.100
   7-methyl-3-oxo-octanoyl-ACP + H+ + NADPH <-> 7-methyl-3-hydroxy-octanoyl-ACP + NADP+  (cytosol)
   Genes: EC2853500_RS00945 or EC2853500_RS16750

9. 7-methyl-3-hydroxy-octanoyl-ACP hydro-lyase, EC 4.2.1.59
   7-methyl-3-hydroxy-octanoyl-ACP -> 7-methyl-trans-oct-2-enoyl-ACP + H2O  (cytosol)

10. 7-methyl-trans-oct-2-enoyl-ACPNAD+ oxidoreductase (A-specific), EC 1.3.1.9
   7-methyl-trans-oct-2-enoyl-ACP + H+ + NADH -> 7-methyl-octanoyl-ACP + NAD+  (cytosol)
   Genes: EC2853500_RS14720

11. 7-methyl-octanoyl-ACPmalonyl-[acyl-carrier-protein] C-acyltransferase (decarboxylating), EC 2.3.1.41
   7-methyl-octanoyl-ACP + H+ + Malonyl-[acyl-carrier protein] -> 9-methyl-3-oxo-decanoyl-ACP + acyl carrier protein + CO2  (cytosol)
   Genes: EC2853500_RS16740 and EC2853500_RS16760

12. 9-methyl-3-oxo-decanoyl-ACPNADP+ oxidoreductase, EC 1.1.1.100
   9-methyl-3-oxo-decanoyl-ACP + H+ + NADPH <-> 9-methyl-3-hydroxy-decanoyl-ACP + NADP+  (cytosol)
   Genes: EC2853500_RS16750 or EC2853500_RS00945

13. 9-methyl-3-hydroxy-decanoyl-ACP hydro-lyase, EC 4.2.1.59
   9-methyl-3-hydroxy-decanoyl-ACP -> 9-methyl-trans-dec-2-enoyl-ACP + H2O  (cytosol)

14. 9-methyl-trans-dec-2-enoyl-ACPNAD+ oxidoreductase (A-specific), EC 1.3.1.9
   9-methyl-trans-dec-2-enoyl-ACP + H+ + NADH -> 9-methyl-decanoyl-ACP + NAD+  (cytosol)
   Genes: EC2853500_RS14720

15. 9-methyl-decanoyl-ACPmalonyl-[acyl-carrier-protein] C-acyltransferase (decarboxylating), EC 2.3.1.41
   9-methyl-decanoyl-ACP + H+ + Malonyl-[acyl-carrier protein] -> 11-methyl-3-oxo-dodecanoyl-ACP + acyl carrier protein + CO2  (cytosol)
   Genes: EC2853500_RS16740 and EC2853500_RS16760

16. 11-methyl-3-oxo-dodecanoyl-ACPNADP+ oxidoreductase, EC 1.1.1.100
   11-methyl-3-oxo-dodecanoyl-ACP + H+ + NADPH <-> 11-methyl-3-hydroxy-dodecanoyl-ACP + NADP+  (cytosol)
   Genes: EC2853500_RS16750 or EC2853500_RS00945

17. 11-methyl-3-hydroxy-dodecanoyl-ACP hydro-lyase, EC 4.2.1.59
   11-methyl-3-hydroxy-dodecanoyl-ACP -> 11-methyl-trans-dodec-2-enoyl-ACP + H2O  (cytosol)

18. 11-methyl-trans-dodec-2-enoyl-ACPNAD+ oxidoreductase (A-specific), EC 1.3.1.9
   11-methyl-trans-dodec-2-enoyl-ACP + H+ + NADH -> 11-methyl-dodecanoyl-ACP + NAD+  (cytosol)
   Genes: EC2853500_RS14720

19. 11-methyl-dodecanoyl-ACPmalonyl-[acyl-carrier-protein] C-acyltransferase (decarboxylating), EC 2.3.1.41
   11-methyl-dodecanoyl-ACP + H+ + Malonyl-[acyl-carrier protein] -> 13-methyl-3-oxo-tetra-decanoyl-ACP + acyl carrier protein + CO2  (cytosol)
   Genes: EC2853500_RS16740 and EC2853500_RS16760

20. 13-methyl-3-oxo-tetra-decanoyl-ACPNADP+ oxidoreductase, EC 1.1.1.100
   13-methyl-3-oxo-tetra-decanoyl-ACP + H+ + NADPH <-> 13-methyl-3-hydroxy-tetra-decanoyl-ACP + NADP+  (cytosol)
   Genes: EC2853500_RS00945 or EC2853500_RS16750

21. 13-methyl-3-hydroxy-tetra-decanoyl-ACP hydro-lyase, EC 4.2.1.59
   13-methyl-3-hydroxy-tetra-decanoyl-ACP -> 13-methyl-trans-tetra-dec-2-enoyl-ACP + H2O  (cytosol)

22. 13-methyl-trans-tetra-dec-2-enoyl-ACPNAD+ oxidoreductase (A-specific), EC 1.3.1.9
   13-methyl-trans-tetra-dec-2-enoyl-ACP + H+ + NADH -> 13-methyl-tetra-decanoyl-ACP + NAD+  (cytosol)
   Genes: EC2853500_RS14720

23. 13-methyl-tetra-decanoyl-ACPmalonyl-[acyl-carrier-protein] C-acyltransferase (decarboxylating), EC 2.3.1.41
   13-methyl-tetra-decanoyl-ACP + H+ + Malonyl-[acyl-carrier protein] -> 15-methyl-3-oxo-hexa-decanoyl-ACP + acyl carrier protein + CO2  (cytosol)
   Genes: EC2853500_RS16760 and EC2853500_RS16740

24. 15-methyl-3-oxo-hexa-decanoyl-ACPNADP+ oxidoreductase, EC 1.1.1.100
   15-methyl-3-oxo-hexa-decanoyl-ACP + H+ + NADPH <-> 15-methyl-3-hydroxy-hexa-decanoyl-ACP + NADP+  (cytosol)
   Genes: EC2853500_RS00945 or EC2853500_RS16750

25. 15-methyl-3-hydroxy-hexa-decanoyl-ACP hydro-lyase, EC 4.2.1.59
   15-methyl-3-hydroxy-hexa-decanoyl-ACP -> 15-methyl-trans-hexa-dec-2-enoyl-ACP + H2O  (cytosol)

26. 15-methyl-trans-hexa-dec-2-enoyl-ACPNAD+ oxidoreductase (A-specific), EC 1.3.1.9
   15-methyl-trans-hexa-dec-2-enoyl-ACP + H+ + NADH -> 15-methyl-hexa-decanoyl-ACP + NAD+  (cytosol)
   Genes: EC2853500_RS14720

27. 4-methyl-3-oxo-hexanoyl-ACPmalonyl-[acyl-carrier-protein] C-acyltransferase (decarboxylating), EC 2.3.1.41
   2-methylbutanoyl-ACP,2-methylbutyryl-ACP + H+ + Malonyl-[acyl-carrier protein] -> 4-methyl-3-oxo-hexanoyl-ACP + acyl carrier protein + CO2  (cytosol)
   Genes: EC2853500_RS16760 and EC2853500_RS16740

28. 4-methyl-3-oxo-hexanoyl-ACPNADP+ oxidoreductase, EC 1.1.1.100
   4-methyl-3-oxo-hexanoyl-ACP + H+ + NADPH <-> 4-methyl-3-hydroxy-hexanoyl-ACP + NADP+  (cytosol)
   Genes: EC2853500_RS16750 or EC2853500_RS00945

29. 4-methyl-3-hydroxy-hexanoyl-ACP hydro-lyase, EC 4.2.1.59
   4-methyl-3-hydroxy-hexanoyl-ACP -> 4-methyl-trans-hex-2-enoyl-ACP + H2O  (cytosol)

30. 4-methyl-trans-hex-2-enoyl-ACPNAD+ oxidoreductase (A-specific), EC 1.3.1.9
   4-methyl-trans-hex-2-enoyl-ACP + H+ + NADH -> 4-methyl-hexanoyl-ACP + NAD+  (cytosol)
   Genes: EC2853500_RS14720

31. 4-methyl-hexanoyl-ACPmalonyl-[acyl-carrier-protein] C-acyltransferase (decarboxylating), EC 2.3.1.41
   4-methyl-hexanoyl-ACP + H+ + Malonyl-[acyl-carrier protein] -> 6-methyl-3-oxo-octanoyl-ACP + acyl carrier protein + CO2  (cytosol)
   Genes: EC2853500_RS16760 and EC2853500_RS16740

32. 6-methyl-3-oxo-octanoyl-ACPNADP+ oxidoreductase, EC 1.1.1.100
   6-methyl-3-oxo-octanoyl-ACP + H+ + NADPH <-> 6-methyl-3-hydroxy-octanoyl-ACP + NADP+  (cytosol)
   Genes: EC2853500_RS00945 or EC2853500_RS16750

33. 6-methyl-3-hydroxy-octanoyl-ACP hydro-lyase, EC 4.2.1.59
   6-methyl-3-hydroxy-octanoyl-ACP -> 6-methyl-trans-oct-2-enoyl-ACP + H2O  (cytosol)

34. 6-methyl-trans-oct-2-enoyl-ACPNAD+ oxidoreductase (A-specific), EC 1.3.1.9
   6-methyl-trans-oct-2-enoyl-ACP + H+ + NADH -> 6-methyl-octanoyl-ACP + NAD+  (cytosol)
   Genes: EC2853500_RS14720

35. 6-methyl-octanoyl-ACPmalonyl-[acyl-carrier-protein] C-acyltransferase (decarboxylating), EC 2.3.1.41
   6-methyl-octanoyl-ACP + H+ + Malonyl-[acyl-carrier protein] -> 8-methyl-3-oxo-decanoyl-ACP + acyl carrier protein + CO2  (cytosol)
   Genes: EC2853500_RS16760 and EC2853500_RS16740

36. 8-methyl-3-oxo-decanoyl-ACPNADP+ oxidoreductase, EC 1.1.1.100
   8-methyl-3-oxo-decanoyl-ACP + H+ + NADPH <-> 8-methyl-3-hydroxy-decanoyl-ACP + NADP+  (cytosol)
   Genes: EC2853500_RS00945 or EC2853500_RS16750

37. 8-methyl-3-hydroxy-decanoyl-ACP hydro-lyase, EC 4.2.1.59
   8-methyl-3-hydroxy-decanoyl-ACP -> 8-methyl-trans-dec-2-enoyl-ACP + H2O  (cytosol)

38. 8-methyl-trans-dec-2-enoyl-ACPNAD+ oxidoreductase (A-specific), EC 1.3.1.9
   8-methyl-trans-dec-2-enoyl-ACP + H+ + NADH -> 8-methyl-decanoyl-ACP + NAD+  (cytosol)
   Genes: EC2853500_RS14720

39. 8-methyl-decanoyl-ACPmalonyl-[acyl-carrier-protein] C-acyltransferase (decarboxylating), EC 2.3.1.41
   8-methyl-decanoyl-ACP + H+ + Malonyl-[acyl-carrier protein] -> 10-methyl-3-oxo-dodecanoyl-ACP + acyl carrier protein + CO2  (cytosol)
   Genes: EC2853500_RS16740 and EC2853500_RS16760

40. 10-methyl-3-oxo-dodecanoyl-ACPNADP+ oxidoreductase, EC 1.1.1.100
   10-methyl-3-oxo-dodecanoyl-ACP + H+ + NADPH <-> 10-methyl-3-hydroxy-dodecanoyl-ACP + NADP+  (cytosol)
   Genes: EC2853500_RS16750 or EC2853500_RS00945

41. 10-methyl-3-hydroxy-dodecanoyl-ACP hydro-lyase, EC 4.2.1.59
   10-methyl-3-hydroxy-dodecanoyl-ACP -> 10-methyl-trans-dodec-2-enoyl-ACP + H2O  (cytosol)

42. 10-methyl-trans-dodec-2-enoyl-ACPNAD+ oxidoreductase (A-specific), EC 1.3.1.9
   10-methyl-trans-dodec-2-enoyl-ACP + H+ + NADH -> 10-methyl-dodecanoyl-ACP + NAD+  (cytosol)
   Genes: EC2853500_RS14720

43. 10-methyl-dodecanoyl-ACPmalonyl-[acyl-carrier-protein] C-acyltransferase (decarboxylating), EC 2.3.1.41
   10-methyl-dodecanoyl-ACP + H+ + Malonyl-[acyl-carrier protein] -> 12-methyl-3-oxo-tetra-decanoyl-ACP + acyl carrier protein + CO2  (cytosol)
   Genes: EC2853500_RS16760 and EC2853500_RS16740

44. 12-methyl-3-oxo-tetra-decanoyl-ACPNADP+ oxidoreductase, EC 1.1.1.100
   12-methyl-3-oxo-tetra-decanoyl-ACP + H+ + NADPH <-> 12-methyl-3-hydroxy-tetra-decanoyl-ACP + NADP+  (cytosol)
   Genes: EC2853500_RS16750 or EC2853500_RS00945

45. 12-methyl-3-hydroxy-tetra-decanoyl-ACP hydro-lyase, EC 4.2.1.59
   12-methyl-3-hydroxy-tetra-decanoyl-ACP -> 12-methyl-trans-tetra-dec-2-enoyl-ACP + H2O  (cytosol)

46. 12-methyl-trans-tetra-dec-2-enoyl-ACPNAD+ oxidoreductase (A-specific), EC 1.3.1.9
   12-methyl-trans-tetra-dec-2-enoyl-ACP + H+ + NADH -> 12-methyl-tetra-decanoyl-ACP + NAD+  (cytosol)
   Genes: EC2853500_RS14720

47. 12-methyl-tetra-decanoyl-ACPmalonyl-[acyl-carrier-protein] C-acyltransferase (decarboxylating), EC 2.3.1.41
   12-methyl-tetra-decanoyl-ACP + H+ + Malonyl-[acyl-carrier protein] -> 14-methyl-3-oxo-hexa-decanoyl-ACP + acyl carrier protein + CO2  (cytosol)
   Genes: EC2853500_RS16740 and EC2853500_RS16760

48. 14-methyl-3-oxo-hexa-decanoyl-ACPNADP+ oxidoreductase, EC 1.1.1.100
   14-methyl-3-oxo-hexa-decanoyl-ACP + H+ + NADPH <-> 14-methyl-3-hydroxy-hexa-decanoyl-ACP + NADP+  (cytosol)
   Genes: EC2853500_RS16750 or EC2853500_RS00945

49. 14-methyl-3-hydroxy-hexa-decanoyl-ACP hydro-lyase, EC 4.2.1.59
   14-methyl-3-hydroxy-hexa-decanoyl-ACP -> 14-methyl-trans-hexa-dec-2-enoyl-ACP + H2O  (cytosol)

50. 14-methyl-trans-hexa-dec-2-enoyl-ACPNAD+ oxidoreductase (A-specific), EC 1.3.1.9
   14-methyl-trans-hexa-dec-2-enoyl-ACP + H+ + NADH -> 14-methyl-hexa-decanoyl-ACP + NAD+  (cytosol)
   Genes: EC2853500_RS14720

51. 10-methyl-trans-undec-2-enoyl-ACPNAD+ oxidoreductase (A-specific), EC 1.3.1.9
   10-methyl-trans-undec-2-enoyl-ACP + H+ + NADH -> 10-methyl-undecanoyl-ACP + NAD+  (cytosol)
   Genes: EC2853500_RS14720

52. 10-methyl-undecanoyl-ACPmalonyl-[acyl-carrier-protein] C-acyltransferase (decarboxylating), EC 2.3.1.41
   10-methyl-undecanoyl-ACP + H+ + Malonyl-[acyl-carrier protein] -> 12-methyl-3-oxo-tridecanoyl-ACP + acyl carrier protein + CO2  (cytosol)
   Genes: EC2853500_RS16740 and EC2853500_RS16760

53. 12-methyl-3-oxo-tridecanoyl-ACPNADP+ oxidoreductase, EC 1.1.1.100
   12-methyl-3-oxo-tridecanoyl-ACP + H+ + NADPH <-> 12-methyl-3-hydroxy-tridecanoyl-ACP + NADP+  (cytosol)
   Genes: EC2853500_RS16750 or EC2853500_RS00945

54. 12-methyl-trans-tridec-2-enoyl-ACPNAD+ oxidoreductase (A-specific), EC 1.3.1.9
   12-methyl-trans-tridec-2-enoyl-ACP + H+ + NADH -> 12-methyl-tridecanoyl-ACP + NAD+  (cytosol)
   Genes: EC2853500_RS14720

55. 12-methyl-tridecanoyl-ACPmalonyl-[acyl-carrier-protein] C-acyltransferase (decarboxylating), EC 2.3.1.41
   12-methyl-tridecanoyl-ACP + H+ + Malonyl-[acyl-carrier protein] -> 14-methyl-3-oxo-pentadecanoyl-ACP + acyl carrier protein + CO2  (cytosol)
   Genes: EC2853500_RS16760 and EC2853500_RS16740

56. 14-methyl-3-oxo-pentadecanoyl-ACPNADP+ oxidoreductase, EC 1.1.1.100
   14-methyl-3-oxo-pentadecanoyl-ACP + H+ + NADPH <-> 14-methyl-3-hydroxy-pentadecanoyl-ACP + NADP+  (cytosol)
   Genes: EC2853500_RS16750 or EC2853500_RS00945

57. 14-methyl-trans-pentadec-2-enoyl-ACPNAD+ oxidoreductase (A-specific), EC 1.3.1.9
   14-methyl-trans-pentadec-2-enoyl-ACP + H+ + NADH -> 14-methyl-pentadecanoyl-ACP + NAD+  (cytosol)
   Genes: EC2853500_RS14720

58. 4-methyl-trans-pent-2-enoyl-ACPNAD+ oxidoreductase (A-specific), EC 1.3.1.9
   4-methyl-trans-pent-2-enoyl-ACP + H+ + NADH -> 4-methyl-pentanoyl-ACP + NAD+  (cytosol)
   Genes: EC2853500_RS14720

59. 4-methyl-pentanoyl-ACPmalonyl-[acyl-carrier-protein] C-acyltransferase (decarboxylating), EC 2.3.1.41
   4-methyl-pentanoyl-ACP + H+ + Malonyl-[acyl-carrier protein] -> 6-methyl-3-oxo-heptanoyl-ACP + acyl carrier protein + CO2  (cytosol)
   Genes: EC2853500_RS16740 and EC2853500_RS16760

60. 6-methyl-3-oxo-heptanoyl-ACPNADP+ oxidoreductase, EC 1.1.1.100
   6-methyl-3-oxo-heptanoyl-ACP + H+ + NADPH <-> 6-methyl-3-hydroxy-heptanoyl-ACP + NADP+  (cytosol)
   Genes: EC2853500_RS00945 or EC2853500_RS16750

61. 6-methyl-trans-hept-2-enoyl-ACPNAD+ oxidoreductase (A-specific), EC 1.3.1.9
   6-methyl-trans-hept-2-enoyl-ACP + H+ + NADH -> 6-methyl-heptanoyl-ACP + NAD+  (cytosol)
   Genes: EC2853500_RS14720

62. 6-methyl-heptanoyl-ACPmalonyl-[acyl-carrier-protein] C-acyltransferase (decarboxylating), EC 2.3.1.41
   6-methyl-heptanoyl-ACP + H+ + Malonyl-[acyl-carrier protein] -> 8-methyl-3-oxo-nonanoyl-ACP + acyl carrier protein + CO2  (cytosol)
   Genes: EC2853500_RS16760 and EC2853500_RS16740

63. 8-methyl-3-oxo-nonanoyl-ACPNADP+ oxidoreductase, EC 1.1.1.100
   8-methyl-3-oxo-nonanoyl-ACP + H+ + NADPH <-> 8-methyl-3-hydroxy-nonanoyl-ACP + NADP+  (cytosol)
   Genes: EC2853500_RS16750 or EC2853500_RS00945

64. 8-methyl-trans-non-2-enoyl-ACPNAD+ oxidoreductase (A-specific), EC 1.3.1.9
   8-methyl-trans-non-2-enoyl-ACP + H+ + NADH -> 8-methyl-nonanoyl-ACP + NAD+  (cytosol)
   Genes: EC2853500_RS14720

65. 8-methyl-nonanoyl-ACPmalonyl-[acyl-carrier-protein] C-acyltransferase (decarboxylating), EC 2.3.1.41
   8-methyl-nonanoyl-ACP + H+ + Malonyl-[acyl-carrier protein] -> 10-methyl-3-oxo-undecanoyl-ACP + acyl carrier protein + CO2  (cytosol)
   Genes: EC2853500_RS16740 and EC2853500_RS16760

66. 10-methyl-3-oxo-undecanoyl-ACPNADP+ oxidoreductase, EC 1.1.1.100
   10-methyl-3-oxo-undecanoyl-ACP + H+ + NADPH <-> 10-methyl-3-hydroxy-undecanoyl-ACP + NADP+  (cytosol)
   Genes: EC2853500_RS00945 or EC2853500_RS16750

67. 3-hydroxyacyl-CoA dehydratase (3-hydroxyisobutyryl-CoA), EC 4.2.1.17
   2-Methylprop-2-enoyl-CoA + H2O -> (S)-3-Hydroxyisobutyryl-CoA  (cytosol)
   Genes: EC2853500_RS02750 or EC2853500_RS10145

68. 3-hydroxyacyl-CoA ((R)-3-hydroxybutanoyl-CoA), EC 4.2.1.55
   (R)-3-hydroxybutanoyl-CoA(4-) <-> crotonoyl-CoA(4-) + H2O  (cytosol)
   Genes: EC2853500_RS00955

69. 3-hydroxyacyl-CoA dehydratase (3-hydroxybutanoyl-CoA), EC 4.2.1.17
   (S)-3-hydroxybutanoyl-CoA(4-) <-> crotonoyl-CoA(4-) + H2O  (cytosol)
   Genes: EC2853500_RS10145 or EC2853500_RS02750

70. 2-Methylprop-2-enoyl-CoA (2-Methylbut-2-enoyl-CoA), EC 4.2.1.17
   2-methylcrotonoyl-CoA(4-) + H2O <-> (2S,3S)-3-hydroxy-2-methylbutanoyl-CoA(4-)  (cytosol)
   Genes: EC2853500_RS10145 or EC2853500_RS02750

71. 3-hydroxyacyl-CoA dehydrogenase (2-Methylacetoacetyl-CoA), EC 1.1.1.35
   (2S,3S)-3-hydroxy-2-methylbutanoyl-CoA(4-) + NAD+ <-> 2-methylacetoacetyl-CoA(4-) + H+ + NADH  (cytosol)
   Genes: (unknown gene and (EC2853500_RS02750 or EC2853500_RS10145)) or (EC2853500_RS02750 or EC2853500_RS10145)

72. Fatty-Acid- Coenzyme A Ligase (Tetradecanoate), EC 6.2.1.3
   ATP + CoA + tetradecanoate (n-C14:0) -> AMP + Diphosphate + Tetradecanoyl-CoA (n-C14:0CoA)  (cytosol)
   Genes: EC2853500_RS11755 or WP_001295492.1 or EC2853500_RS02680

73. C160 Fatty Acid Activation, EC 6.2.1.3
   ATP + CoA + Hexadecanoate (n-C16:0) -> AMP + Palmitoyl-CoA (n-C16:0CoA) + Diphosphate  (cytosol)
   Genes: EC2853500_RS11755 or EC2853500_RS02680 or WP_001295492.1

74. Fatty-Acid- Coenzyme A Ligase (Hexadecenoate)
   ATP + CoA + Hexadecenoate (n-C16:1) <-> AMP + Hexadecenoyl-CoA (n-C16:1CoA) + Diphosphate  (cytosol)
   Genes: EC2853500_RS11755 or WP_001295492.1 or EC2853500_RS02680

75. C180 Fatty Acid Activation, EC 6.2.1.3
   ATP + CoA + octadecanoate (n-C18:0) -> AMP + Diphosphate + Stearoyl-CoA (n-C18:0CoA)  (cytosol)
   Genes: EC2853500_RS02680 or WP_001295492.1 or EC2853500_RS11755

76. C181 Fatty Acid Activation, EC 6.2.1.3
   ATP + CoA + octadecenoate (n-C18:1) -> AMP + Octadecenoyl-CoA (n-C18:1CoA) + Diphosphate  (cytosol)
   Genes: EC2853500_RS11755 or WP_001295492.1 or EC2853500_RS02680

77. fatty-acid--CoA ligase (ANTEISO15), EC 6.2.1.3
   ATP + CoA + Fatty acid (Anteiso-C15:0) <-> fa4coa,Anteiso-C15:0 CoA Anteisopentadecanoyl-CoA + AMP + Diphosphate  (cytosol)
   Genes: EC2853500_RS02680 or WP_001295492.1 or EC2853500_RS11755

78. fatty-acid--CoA ligase (ANTEISO17), EC 6.2.1.3
   ATP + CoA + Fatty acid (Anteiso-C17:0) <-> fa12coa,Anteiso-C17:0 CoA Anteisoheptadecanoyl-CoA + AMP + Diphosphate  (cytosol)
   Genes: EC2853500_RS02680 or WP_001295492.1 or EC2853500_RS11755

79. fatty-acid--CoA ligase (ISO14), EC 6.2.1.3
   ATP + CoA + Fatty acid (Iso-C14:0) <-> AMP + fa1coa,Iso-C14:0 CoA Isotetradecanoyl-CoA + Diphosphate  (cytosol)
   Genes: WP_001295492.1 or EC2853500_RS02680 or EC2853500_RS11755

80. fatty-acid--CoA ligase (ISO15), EC 6.2.1.3
   ATP + CoA + Fatty acid (Iso-C15:0) <-> AMP + fa3coa,Iso-C15:0 CoA Isopentadecanoyl-CoA + Diphosphate  (cytosol)
   Genes: EC2853500_RS11755 or WP_001295492.1 or EC2853500_RS02680

81. fatty-acid--CoA ligase (ISO16), EC 6.2.1.3
   ATP + CoA + Fatty acid (iso-C16:0) <-> AMP + fa6coa,Iso-C16:0 CoA Isohexadecanoyl-CoA + Diphosphate  (cytosol)
   Genes: WP_001295492.1 or EC2853500_RS02680 or EC2853500_RS11755

82. fatty-acid--CoA ligase (ISO17), EC 6.2.1.3
   ATP + CoA + Fatty acid (Iso-C17:0) <-> AMP + fa11coa, Iso-C17:0 CoA Isoheptadecanoyl-CoA + Diphosphate  (cytosol)
   Genes: EC2853500_RS02680 or WP_001295492.1 or EC2853500_RS11755

83. 3-hydroxyacyl-CoA dehydrogenase (acetoacetyl-CoA), EC 1.1.1.35
   Acetoacetyl-CoA + H+ + NADH <-> (S)-3-hydroxybutanoyl-CoA(4-) + NAD+  (cytosol)
   Genes: (unknown gene and (EC2853500_RS10145 or EC2853500_RS02750)) or (EC2853500_RS02750 or EC2853500_RS10145)

84. 3-hydroxyacyl-CoA dehydrogenase (3-oxohexanoyl-CoA), EC 1.1.1.35
   3-Oxohexanoyl-CoA + H+ + NADH <-> (S)-3-Hydroxyhexanoyl-CoA + NAD+  (cytosol)
   Genes: ((EC2853500_RS10145 or EC2853500_RS02750) and unknown gene) or (EC2853500_RS02750 or EC2853500_RS10145)

85. 3-hydroxyacyl-CoA dehydrogenase (3-oxooctanoyl-CoA), EC 1.1.1.35
   3-Oxooctanoyl-CoA + H+ + NADH <-> (S)-3-Hydroxyoctanoyl-CoA + NAD+  (cytosol)
   Genes: (unknown gene and (EC2853500_RS10145 or EC2853500_RS02750)) or (EC2853500_RS10145 or EC2853500_RS02750)

86. 3-hydroxyacyl-CoA dehydratase (3-hydroxyoctanoyl-CoA), EC 4.2.1.17
   (S)-3-Hydroxyoctanoyl-CoA <-> H2O + trans-Oct-2-enoyl-CoA  (cytosol)
   Genes: EC2853500_RS02750 or EC2853500_RS10145

87. 3-hydroxyacyl-CoA dehydrogenase (3-oxodecanoyl-CoA), EC 1.1.1.35
   3-Oxodecanoyl-CoA + H+ + NADH <-> (S)-3-Hydroxydecanoyl-CoA + NAD+  (cytosol)
   Genes: ((EC2853500_RS10145 or EC2853500_RS02750) and unknown gene) or (EC2853500_RS02750 or EC2853500_RS10145)

88. 3-hydroxyacyl-CoA dehydratase (3-hydroxydecanoyl-CoA), EC 4.2.1.17
   (S)-3-Hydroxydecanoyl-CoA <-> trans-Dec-2-enoyl-CoA + H2O  (cytosol)
   Genes: EC2853500_RS10145 or EC2853500_RS02750

89. 3-hydroxyacyl-CoA dehydrogenase (3-oxododecanoyl-CoA), EC 1.1.1.35
   3-Oxododecanoyl-CoA + H+ + NADH <-> (S)-3-Hydroxydodecanoyl-CoA + NAD+  (cytosol)
   Genes: (unknown gene and (EC2853500_RS10145 or EC2853500_RS02750)) or (EC2853500_RS10145 or EC2853500_RS02750)

90. 3-hydroxyacyl-CoA dehydratase (3-hydroxydodecanoyl-CoA), EC 4.2.1.17
   (S)-3-Hydroxydodecanoyl-CoA <-> trans-Dodec-2-enoyl-CoA + H2O  (cytosol)
   Genes: EC2853500_RS02750 or EC2853500_RS10145

91. 3-hydroxyacyl-CoA dehydrogenase (3-oxotetradecanoyl-CoA), EC 1.1.1.35
   3-Oxotetradecanoyl-CoA + H+ + NADH <-> (S)-3-Hydroxytetradecanoyl-CoA + NAD+  (cytosol)
   Genes: (unknown gene and (EC2853500_RS02750 or EC2853500_RS10145)) or (EC2853500_RS02750 or EC2853500_RS10145)

92. 3-hydroxyacyl-CoA dehydratase (3-hydroxytetradecanoyl-CoA), EC 4.2.1.17
   (S)-3-Hydroxytetradecanoyl-CoA <-> H2O + trans-Tetradec-2-enoyl-CoA  (cytosol)
   Genes: EC2853500_RS10145 or EC2853500_RS02750

93. 3-hydroxyacyl-CoA dehydrogenase (3-oxohexadecanoyl-CoA), EC 1.1.1.35
   3-oxopalmitoyl-CoA(4-) + H+ + NADH <-> (S)-3-Hydroxyhexadecanoyl-CoA + NAD+  (cytosol)
   Genes: ((EC2853500_RS10145 or EC2853500_RS02750) and unknown gene) or (EC2853500_RS10145 or EC2853500_RS02750)

94. 3-hydroxyacyl-CoA dehydratase (3-hydroxyhexadecanoyl-CoA), EC 4.2.1.17
   (S)-3-Hydroxyhexadecanoyl-CoA <-> H2O + trans-Hexadec-2-enoyl-CoA  (cytosol)
   Genes: EC2853500_RS02750 or EC2853500_RS10145

95. 3-hydroxyadipyl-CoA dehydrogenase (NADH), EC 1.1.1.35
   (3S)-3-Hydroxyadipyl-CoA + NAD+ -> H+ + NADH + 3-Oxoadipyl-CoA  (cytosol)
   Genes: (unknown gene and (EC2853500_RS02750 or EC2853500_RS10145)) or (EC2853500_RS02750 or EC2853500_RS10145)

96. beta-ketoacyl-ACP synthase, EC 2.3.1.41
   Acetyl-ACP + H+ + Malonyl-[acyl-carrier protein] -> acyl carrier protein + Acetoacetyl-ACP + CO2  (cytosol)
   Genes: (EC2853500_RS16760 and EC2853500_RS16740) or EC2853500_RS10230

97. 3-oxoacyl-[acyl-carrier-protein] reductase (n-C4:0), EC 1.1.1.100
   Acetoacetyl-ACP + H+ + NADPH <-> (3R)-3-Hydroxyacyl-[acyl-carrier protein] + NADP+  (cytosol)
   Genes: EC2853500_RS00945 or EC2853500_RS16750

98. 3-hydroxyacyl-[acyl-carrier-protein] dehydratase (n-C4:0), EC 4.2.1.59
   (3R)-3-Hydroxyacyl-[acyl-carrier protein] -> But-2-enoyl-[acyl-carrier protein] + H2O  (cytosol)

99. enoyl-[acyl-carrier-protein] reductase (NADH) (n-C4:0), EC 1.3.1.9
   But-2-enoyl-[acyl-carrier protein] + H+ + NADH -> Butyryl-ACP (n-C4:0ACP) + NAD+  (cytosol)
   Genes: EC2853500_RS14720

100. 3-oxoacyl-[acyl-carrier-protein] synthase (n-C6:0), EC 2.3.1.41
   Butyryl-ACP (n-C4:0ACP) + H+ + Malonyl-[acyl-carrier protein] -> 3-Oxohexanoyl-[acyl-carrier protein] + acyl carrier protein + CO2  (cytosol)
   Genes: (EC2853500_RS16740 and EC2853500_RS16760) or EC2853500_RS10230

101. 3-oxoacyl-[acyl-carrier-protein] reductase (n-C6:0), EC 1.1.1.100
   3-Oxohexanoyl-[acyl-carrier protein] + H+ + NADPH <-> (R)-3-Hydroxyhexanoyl-[acyl-carrier protein] + NADP+  (cytosol)
   Genes: EC2853500_RS00945 or EC2853500_RS16750

102. 3-hydroxyacyl-[acyl-carrier-protein] dehydratase (n-C6:0), EC 4.2.1.59
   (R)-3-Hydroxyhexanoyl-[acyl-carrier protein] -> H2O + trans-Hex-2-enoyl-[acyl-carrier protein]  (cytosol)

103. enoyl-[acyl-carrier-protein] reductase (NADH) (n-C6:0), EC 1.3.1.9
   H+ + NADH + trans-Hex-2-enoyl-[acyl-carrier protein] -> Hexanoyl-ACP (n-C6:0ACP) + NAD+  (cytosol)
   Genes: EC2853500_RS14720

104. 3-oxoacyl-[acyl-carrier-protein] synthase (n-C8:0), EC 2.3.1.41
   H+ + Hexanoyl-ACP (n-C6:0ACP) + Malonyl-[acyl-carrier protein] -> 3-Oxooctanoyl-[acyl-carrier protein] + acyl carrier protein + CO2  (cytosol)
   Genes: (EC2853500_RS16740 and EC2853500_RS16760) or EC2853500_RS10230

105. 3-oxoacyl-[acyl-carrier-protein] reductase (n-C8:0), EC 1.1.1.100
   3-Oxooctanoyl-[acyl-carrier protein] + H+ + NADPH <-> (R)-3-Hydroxyoctanoyl-[acyl-carrier protein] + NADP+  (cytosol)
   Genes: EC2853500_RS00945 or EC2853500_RS16750

106. 3-hydroxyacyl-[acyl-carrier-protein] dehydratase (n-C8:0), EC 4.2.1.59
   (R)-3-Hydroxyoctanoyl-[acyl-carrier protein] -> H2O + trans-Oct-2-enoyl-[acyl-carrier protein]  (cytosol)

107. enoyl-[acyl-carrier-protein] reductase (NADH) (n-C8:0), EC 1.3.1.9
   H+ + NADH + trans-Oct-2-enoyl-[acyl-carrier protein] -> NAD+ + Octanoyl-ACP (n-C8:0ACP)  (cytosol)
   Genes: EC2853500_RS14720

108. 3-oxoacyl-[acyl-carrier-protein] synthase (n-C10:0), EC 2.3.1.41
   H+ + Malonyl-[acyl-carrier protein] + Octanoyl-ACP (n-C8:0ACP) -> 3-Oxodecanoyl-[acyl-carrier protein] + acyl carrier protein + CO2  (cytosol)
   Genes: (EC2853500_RS16740 and EC2853500_RS16760) or EC2853500_RS10230

109. 3-oxoacyl-[acyl-carrier-protein] reductase (n-C10:0), EC 1.1.1.100
   3-Oxodecanoyl-[acyl-carrier protein] + H+ + NADPH <-> (R)-3-Hydroxydecanoyl-[acyl-carrier protein] + NADP+  (cytosol)
   Genes: EC2853500_RS00945 or EC2853500_RS16750

110. 3-hydroxyacyl-[acyl-carrier-protein] dehydratase (n-C10:0), EC 4.2.1.59
   (R)-3-Hydroxydecanoyl-[acyl-carrier protein] -> H2O + trans-Dec-2-enoyl-[acyl-carrier protein]  (cytosol)

111. enoyl-[acyl-carrier-protein] reductase (NADH) (n-C10:0), EC 1.3.1.9
   H+ + NADH + trans-Dec-2-enoyl-[acyl-carrier protein] -> Decanoyl-ACP (n-C10:0ACP) + NAD+  (cytosol)
   Genes: EC2853500_RS14720

112. 3-oxoacyl-[acyl-carrier-protein] synthase (n-C12:0), EC 2.3.1.41
   Decanoyl-ACP (n-C10:0ACP) + H+ + Malonyl-[acyl-carrier protein] -> 3-Oxododecanoyl-[acyl-carrier protein] + acyl carrier protein + CO2  (cytosol)
   Genes: (EC2853500_RS16760 and EC2853500_RS16740) or EC2853500_RS10230

113. 3-oxoacyl-[acyl-carrier-protein] reductase (n-C12:0), EC 1.1.1.100
   3-Oxododecanoyl-[acyl-carrier protein] + H+ + NADPH <-> (R)-3-Hydroxydodecanoyl-[acyl-carrier protein] + NADP+  (cytosol)
   Genes: EC2853500_RS16750 or EC2853500_RS00945

114. 3-hydroxyacyl-[acyl-carrier-protein] dehydratase (n-C12:0), EC 4.2.1.59
   (R)-3-Hydroxydodecanoyl-[acyl-carrier protein] -> H2O + trans-Dodec-2-enoyl-[acyl-carrier protein]  (cytosol)

115. enoyl-[acyl-carrier-protein] reductase (NADH) (n-C12:0), EC 1.3.1.9
   H+ + NADH + trans-Dodec-2-enoyl-[acyl-carrier protein] -> Dodecanoyl-ACP (n-C12:0ACP) + NAD+  (cytosol)
   Genes: EC2853500_RS14720

116. 3-oxoacyl-[acyl-carrier-protein] synthase (n-C14:0), EC 2.3.1.41
   Dodecanoyl-ACP (n-C12:0ACP) + H+ + Malonyl-[acyl-carrier protein] -> 3-Oxotetradecanoyl-[acyl-carrier protein] + acyl carrier protein + CO2  (cytosol)
   Genes: (EC2853500_RS16760 and EC2853500_RS16740) or EC2853500_RS10230

117. 3-oxoacyl-[acyl-carrier-protein] reductase (n-C14:0), EC 1.1.1.100
   3-Oxotetradecanoyl-[acyl-carrier protein] + H+ + NADPH <-> (R)-3-Hydroxytetradecanoyl-[acyl-carrier protein] + NADP+  (cytosol)
   Genes: EC2853500_RS16750 or EC2853500_RS00945

118. 3-hydroxyacyl-[acyl-carrier-protein] dehydratase (n-C14:0), EC 4.2.1.59
   (R)-3-Hydroxytetradecanoyl-[acyl-carrier protein] -> H2O + trans-Tetradec-2-enoyl-[acyl-carrier protein]  (cytosol)

119. enoyl-[acyl-carrier-protein] reductase (NADH) (n-C14:0), EC 1.3.1.9
   H+ + NADH + trans-Tetradec-2-enoyl-[acyl-carrier protein] -> Myristoyl-ACP (n-C14:0ACP) + NAD+  (cytosol)
   Genes: EC2853500_RS14720

120. 3-oxoacyl-[acyl-carrier-protein] synthase (n-C16:0), EC 2.3.1.41
   H+ + Malonyl-[acyl-carrier protein] + Myristoyl-ACP (n-C14:0ACP) -> 3-Oxohexadecanoyl-[acyl-carrier protein] + acyl carrier protein + CO2  (cytosol)
   Genes: (EC2853500_RS16740 and EC2853500_RS16760) or EC2853500_RS10230

121. 3-oxoacyl-[acyl-carrier-protein] reductase (n-C16:0), EC 1.1.1.100
   3-Oxohexadecanoyl-[acyl-carrier protein] + H+ + NADPH <-> R-3-hydroxypalmitoyl-[acyl-carrier protein] + NADP+  (cytosol)
   Genes: EC2853500_RS00945 or EC2853500_RS16750

122. 3-hydroxyacyl-[acyl-carrier-protein] dehydratase (n-C16:0), EC 4.2.1.59
   R-3-hydroxypalmitoyl-[acyl-carrier protein] -> H2O + trans-Hexadec-2-enoyl-[acyl-carrier protein]  (cytosol)

123. enoyl-[acyl-carrier-protein] reductase (NADH) (n-C16:0), EC 1.3.1.9
   H+ + NADH + trans-Hexadec-2-enoyl-[acyl-carrier protein] -> NAD+ + Palmitoyl-ACP (n-C16:0ACP)  (cytosol)
   Genes: EC2853500_RS14720

124. 3-oxoacyl-[acyl-carrier-protein] synthase (n-C18:0), EC 2.3.1.41
   H+ + Malonyl-[acyl-carrier protein] + Palmitoyl-ACP (n-C16:0ACP) -> 3-Oxooctadecanoyl-[acyl-carrier protein] + acyl carrier protein + CO2  (cytosol)
   Genes: EC2853500_RS16740 and EC2853500_RS16760

125. 3-oxoacyl-[acyl-carrier-protein] reductase (n-C18:0), EC 1.1.1.100
   3-Oxooctadecanoyl-[acyl-carrier protein] + H+ + NADPH <-> (R)-3-Hydroxyoctadecanoyl-[acyl-carrier protein] + NADP+  (cytosol)
   Genes: EC2853500_RS00945 or EC2853500_RS16750

126. 3-hydroxyacyl-[acyl-carrier-protein] dehydratase (n-C18:0), EC 4.2.1.59
   (R)-3-Hydroxyoctadecanoyl-[acyl-carrier protein] -> H2O + trans-octadec-2-enoyl-[acyl-carrier protein]  (cytosol)

127. enoyl-[acyl-carrier-protein] reductase (NADH) (n-C18:0), EC 1.3.1.9
   H+ + NADH + trans-octadec-2-enoyl-[acyl-carrier protein] -> NAD+ + Octadecanoyl-ACP (n-C18:0ACP)  (cytosol)
   Genes: EC2853500_RS14720

128. Palmitoyl Coenzyme A Hydrolase
   arachidyl coenzyme A + H2O <-> arachidate + CoA + H+  (cytosol)
   Genes: WP_042092583.1

129. Palmitoyl Coenzyme A Hydrolase
   docosanoylcoa + H2O <-> CoA + Behenic acid + H+  (cytosol)
   Genes: EC2853500_RS11015 or EC2853500_RS20855

130. Palmitoyl Coenzyme A Hydrolase, EC 3.1.2.2
   H2O + tetracosanoyl-CoA (n-C24:0CoA) <-> CoA + H+ + lignocerate  (cytosol)
   Genes: EC2853500_RS20855 or EC2853500_RS11015

131. RE3237
   H2O + nervonyl coenzyme A <-> CoA + H+ + nervonate  (cytosol)
   Genes: EC2853500_RS11015 or EC2853500_RS20855

132. RE3238
   11-cis-eicosenoyl-CoA + H2O <-> Eicosenoic acid + CoA + H+  (cytosol)
   Genes: EC2853500_RS20855 or EC2853500_RS11015

133. RE3239
   cis-13-docosenoyl-CoA + H2O <-> CoA + docosenoic acid (C22:1) + H+  (cytosol)
   Genes: EC2853500_RS20855 or EC2853500_RS11015

Genes: EC2853500_RS00945, EC2853500_RS16750, EC2853500_RS16740, EC2853500_RS16760, EC2853500_RS10230, EC2853500_RS14720, EC2853500_RS10145, EC2853500_RS02750, EC2853500_RS00955, EC2853500_RS11755, WP_001295492.1, EC2853500_RS02680, WP_042092583.1, EC2853500_RS11015, EC2853500_RS20855

Subsystem: Fatty acid synthesis